Exchange and demand reactions in Francisella tularensis subsp. tularensis str. SCHU S4 substr. NR-28534
Subsystem of 1341656.4 (emmamglass/Bacterial_Pathogens_GENRE_Database), a genome-scale metabolic model of Francisella tularensis subsp. tularensis str. SCHU S4 substr. NR-28534. It holds 39 reactions.

Boundary reactions, extracellular, both ways: Tetrathionate; Mn2+; K+; TPP; Mg; Co3+; Ca2+; Na+; Dethiobiotin; H+; H2O; Sulfite; methymenaquinol 7; L-Alanine; L-Arginine; L-Asparagine; L-Aspartate; L-Cysteine; L-Glutamine; L-Glutamate; Glycine; L-Histidine; L-Isoleucine; L-Leucine; L-Lysine; L-Methionine; L-Phenylalanine; L-Proline; L-Serine; L-Threonine; L-Tryptophan; L-Tyrosine; L-Valine; D-Glucose; Co2+; Fe2+; Cl-; O2.
Boundary reactions, cytosol, leaves the system: Biomass.